Pathway: Biosynthesis of nucleotide sugars - Leptospira borgpetersenii L550
KEGG pathway lbl01250
Organism: Leptospira borgpetersenii L550 (Prokaryotes > Bacteria > Spirochaetota > Leptospira)
Genes are placed on KEGG's reference pathway by orthology. The organism may not use every step.
Class: Pathway map

GDP-D-Rha4N biosynthesis, Fru-6P => GDP-D-Rha4N (module M01006, complete in this genome)
1) D-Fructose 6-phosphate <=> D-Mannose 6-phosphate. D-Mannose 6-phosphate <=> D-Fructose 6-phosphate (R00772, EC 5.3.1.8). Catalysed by mannose-6-phosphate isomerase: manA (LBL_2429).
2) D-Mannose 6-phosphate <=> D-Mannose 1-phosphate (R01818, EC 5.4.2.8). Catalysed by phosphomannomutase: manB-1 (LBL_2710).
3) D-Mannose 1-phosphate => GDP-mannose. GTP + D-Mannose 1-phosphate <=> Diphosphate + GDP-mannose (R00885, EC 2.7.7.13). Catalysed by mannose-1-phosphate guanylyltransferase: manC (LBL_1919).
4) GDP-mannose => GDP-4-dehydro-6-deoxy-D-mannose. GDP-mannose <=> GDP-4-dehydro-6-deoxy-D-mannose + H2O (R00888, EC 4.2.1.47). Catalysed by GDPmannose 4,6-dehydratase: gmd (LBL_2667).
5) GDP-4-dehydro-6-deoxy-D-mannose => GDP-4-amino-4,6-dideoxy-alpha-D-mannose. GDP-4-amino-4,6-dideoxy-alpha-D-mannose + 2-Oxoglutarate <=> GDP-4-dehydro-6-deoxy-D-mannose + L-Glutamate (R10460, EC 2.6.1.102). Catalysed by perosamine synthetase: LBL_1175.

dTDP-L-Rha biosynthesis, Glc-1P => dTDP-L-Rha (module M00793, complete in this genome)
1) D-Glucose 1-phosphate => dTDP-glucose. dTTP + D-Glucose 1-phosphate <=> Diphosphate + dTDP-glucose (R02328, EC 2.7.7.24). Catalysed by glucose-1-phosphate thymidylyltransferase: rmlA (LBL_1238), LBL_2708.
2) dTDP-glucose => dTDP-4-oxo-6-deoxy-D-glucose. dTDP-glucose <=> dTDP-4-oxo-6-deoxy-D-glucose + H2O (R06513, EC 4.2.1.46). Catalysed by dTDP-glucose 4,6-dehydratase: rmlB (LBL_1237).
3) dTDP-4-oxo-6-deoxy-D-glucose <=> dTDP-4-dehydro-beta-L-rhamnose (R06514, EC 5.1.3.13). Catalysed by dTDP-4-dehydrorhamnose 3,5-epimerase: rmlC (LBL_1235).
4) dTDP-4-dehydro-beta-L-rhamnose => dTDP-L-rhamnose. dTDP-L-rhamnose + NADP+ <=> dTDP-4-dehydro-beta-L-rhamnose + NADPH + H+ (R02777, EC 1.1.1.133). Catalysed by dTDP-4-dehydrorhamnose reductase: LBL_1217, rmlD (LBL_1236).

UDP-Glc biosynthesis, Glc => UDP-Glc (module M00549, complete in this genome)
1) alpha-D-Glucose => alpha-D-Glucose 6-phosphate. ATP + alpha-D-Glucose <=> ADP + alpha-D-Glucose 6-phosphate (R01786, EC 2.7.1.2). Catalysed by glucokinase: LBL_2167.
2) alpha-D-Glucose 6-phosphate => D-Glucose 1-phosphate. D-Glucose 1-phosphate <=> alpha-D-Glucose 6-phosphate (R00959, EC 5.4.2.2). Catalysed by phosphoglucomutase: manB-2 (LBL_1423).
3) D-Glucose 1-phosphate => UDP-glucose. UTP + D-Glucose 1-phosphate <=> Diphosphate + UDP-glucose (R00289, EC 2.7.7.9). Catalysed by UTP--glucose-1-phosphate uridylyltransferase: LBL_4129.

GDP-D-Rha biosynthesis, GDP-Man => GDP-D-Rha (module M01018, complete in this genome)
1) GDP-mannose => GDP-4-dehydro-6-deoxy-D-mannose. Reaction R00888 (gmd), as in step 4 of module M01006.
2) GDP-4-dehydro-6-deoxy-D-mannose => GDP-6-deoxy-D-mannose. GDP-6-deoxy-D-mannose + NAD+ <=> GDP-4-dehydro-6-deoxy-D-mannose + NADH + H+ (R03397, EC 1.1.1.281). Catalysed by GDP-4-dehydro-6-deoxy-D-mannose reductase: LBL_1216, LBL_2913. Alternatively: GDP-6-deoxy-D-mannose + NADP+ <=> GDP-4-dehydro-6-deoxy-D-mannose + NADPH + H+ (R03399, EC 1.1.1.281). Catalysed by GDP-4-dehydro-6-deoxy-D-mannose reductase: LBL_1216, LBL_2913.

UDP-MurNAc biosynthesis, Fru-6P => UDP-MurNAc (module M00995, partly present)
1) D-Fructose 6-phosphate => D-Glucosamine 6-phosphate. L-Glutamine + D-Fructose 6-phosphate <=> L-Glutamate + D-Glucosamine 6-phosphate (R00768, EC 2.6.1.16). Catalysed by glutamine---fructose-6-phosphate transaminase (isomerizing): glmS (LBL_2709).
2) D-Glucosamine 6-phosphate => alpha-D-Glucosamine 1-phosphate. Reaction R02060. No gene is listed for this step.
3) alpha-D-Glucosamine 1-phosphate => N-Acetyl-alpha-D-glucosamine 1-phosphate. Reaction R05332. No gene is listed for this step.
4) N-Acetyl-alpha-D-glucosamine 1-phosphate => UDP-N-acetyl-alpha-D-glucosamine. UTP + N-Acetyl-alpha-D-glucosamine 1-phosphate <=> Diphosphate + UDP-N-acetyl-alpha-D-glucosamine (R00416, EC 2.7.7.23). Catalysed by UDP-N-acetylglucosamine pyrophosphorylase: glmU (LBL_0526).
5) UDP-N-acetyl-alpha-D-glucosamine => UDP-N-acetyl-3-(1-carboxyvinyl)-D-glucosamine. Phosphoenolpyruvate + UDP-N-acetyl-alpha-D-glucosamine <=> UDP-N-acetyl-3-(1-carboxyvinyl)-D-glucosamine + Orthophosphate (R00660, EC 2.5.1.7). Catalysed by UDP-N-acetylglucosamine 1-carboxyvinyltransferase: murA (LBL_2877).
6) UDP-N-acetyl-3-(1-carboxyvinyl)-D-glucosamine => UDP-N-acetylmuramate. UDP-N-acetylmuramate + NAD+ <=> UDP-N-acetyl-3-(1-carboxyvinyl)-D-glucosamine + NADH + H+ (R03191, EC 1.3.1.98). Catalysed by UDP-N-acetylmuramate dehydrogenase: murB (LBL_2690). Alternatively: UDP-N-acetylmuramate + NADP+ <=> UDP-N-acetyl-3-(1-carboxyvinyl)-D-glucosamine + NADPH + H+ (R03192, EC 1.3.1.98). Catalysed by UDP-N-acetylmuramate dehydrogenase: murB.

ADP-LDmanHep biosynthesis, sedoheptulose-7P => ADP-LDmanHep (module M00064, partly present)
1) Sedoheptulose 7-phosphate <=> D-glycero-beta-D-manno-Heptose 7-phosphate (R05645, EC 5.3.1.28). Catalysed by D-sedoheptulose 7-phosphate isomerase: gmhA-2 (LBL_1196), gmhA-1 (LBL_1368).
2) D-glycero-beta-D-manno-Heptose 7-phosphate => D-glycero-beta-D-manno-Heptose 1,7-bisphosphate. ATP + D-glycero-beta-D-manno-Heptose 7-phosphate <=> ADP + D-glycero-beta-D-manno-Heptose 1,7-bisphosphate (R05646, EC 2.7.1.167). Catalysed by D-glycero-beta-D-manno-heptose-7-phosphate kinase: LBL_1677.
3) D-glycero-beta-D-manno-Heptose 1,7-bisphosphate => D-glycero-beta-D-manno-Heptose 1-phosphate. Reaction R05647. No gene is listed for this step.
4) D-glycero-beta-D-manno-Heptose 1-phosphate => ADP-D-glycero-beta-D-manno-heptose. ATP + D-glycero-beta-D-manno-Heptose 1-phosphate <=> Diphosphate + ADP-D-glycero-beta-D-manno-heptose (R05644, EC 2.7.7.70). Catalysed by D-glycero-beta-D-manno-heptose 1-phosphate adenylyltransferase: LBL_1676.
5) ADP-D-glycero-beta-D-manno-heptose <=> ADP-L-glycero-beta-D-manno-heptose (R05176, EC 5.1.3.20). Catalysed by ADP-L-glycero-D-manno-heptose 6-epimerase: LBL_1523.

CMP-KDO biosynthesis, ribulose-5P => CMP-KDO (module M00063, partly present)
1) D-Ribulose 5-phosphate => D-Arabinose 5-phosphate. D-Arabinose 5-phosphate <=> D-Ribulose 5-phosphate (R01530, EC 5.3.1.13). Catalysed by arabinose-5-phosphate isomerase: LBL_2988.
2) D-Arabinose 5-phosphate => 3-Deoxy-D-manno-octulosonate 8-phosphate. 3-Deoxy-D-manno-octulosonate 8-phosphate + Orthophosphate <=> Phosphoenolpyruvate + D-Arabinose 5-phosphate + H2O (R03254, EC 2.5.1.55). Catalysed by 2-dehydro-3-deoxyphosphooctonate aldolase (KDO 8-P synthase): kdsA (LBL_1674).
3) 3-Deoxy-D-manno-octulosonate 8-phosphate => 3-Deoxy-D-manno-octulosonate. Reaction R03350. No gene is listed for this step.
4) 3-Deoxy-D-manno-octulosonate => CMP-3-deoxy-D-manno-octulosonate. CTP + 3-Deoxy-D-manno-octulosonate <=> Diphosphate + CMP-3-deoxy-D-manno-octulosonate (R03351, EC 2.7.7.38). Catalysed by 3-deoxy-manno-octulosonate cytidylyltransferase (CMP-KDO synthetase): kdsB-2 (LBL_1198), kdsB-1 (LBL_2738).

UDP-L-FucNAc biosynthesis, UDP-GlcNAc => UDP-L-FucNAc (module M00923, partly present)
1) UDP-N-acetyl-alpha-D-glucosamine => UDP-2-acetamido-2,6-dideoxy-beta-L-arabino-hexos-4-ulose. UDP-N-acetyl-alpha-D-glucosamine <=> UDP-2-acetamido-2,6-dideoxy-beta-L-arabino-hexos-4-ulose + H2O (R09697, EC 4.2.1.115). Catalysed by UDP-N-acetylglucosamine 4,6-dehydratase: LBL_1218.
2) UDP-2-acetamido-2,6-dideoxy-beta-L-arabino-hexos-4-ulose => UDP-2-acetamido-2,6-dideoxy-beta-L-lyxo-4-hexulose. Reaction R12553. No gene is listed for this step.
3) UDP-2-acetamido-2,6-dideoxy-beta-L-lyxo-4-hexulose => UDP-2-acetamido-2,6-dideoxy-beta-L-talose. Reaction R12552. No gene is listed for this step.
4) UDP-2-acetamido-2,6-dideoxy-beta-L-talose <=> UDP-N-acetyl-beta-L-fucosamine (R10676, EC 5.1.3.28). Catalysed by UDP-N-acetyl-L-fucosamine synthase: LBL_1219.

UDP-Xyl/L-Ara biosynthesis, UDP-Glc => UDP-Xyl => UDP-L-Ala (module M00997, partly present)
1) UDP-glucose => UDP-glucuronate. UDP-glucose + H2O + 2 NAD+ <=> UDP-glucuronate + 2 NADH + 2 H+ (R00286, EC 1.1.1.22). Catalysed by UDPglucose 6-dehydrogenase: ugd (LBL_2074).
2) UDP-glucuronate => UDP-D-xylose. UDP-glucuronate <=> UDP-D-xylose + CO2 (R01384, EC 4.1.1.35). Catalysed by UDP-glucuronate decarboxylase: LBL_2993.
3) UDP-D-xylose <=> UDP-L-arabinose. Reaction R01473. No gene is listed for this step.

Further reactions
- CDP-3,6-dideoxy-D-glucose <=> CDP-3,6-dideoxy-D-mannose (R04266, EC 5.1.3.10). Catalysed by CDP-paratose 2-epimerase: LBL_2450.
- UDP-2-acetamido-2-deoxy-alpha-D-ribo-hex-3-uluronate => UDP-2-acetamido-3-amino-2,3-dideoxy-alpha-D-glucuronate. UDP-2-acetamido-2-deoxy-alpha-D-ribo-hex-3-uluronate + L-Glutamate <=> UDP-2-acetamido-3-amino-2,3-dideoxy-alpha-D-glucuronate + 2-Oxoglutarate (R10141, EC 2.6.1.98). Catalysed by UDP-2-acetamido-2-deoxy-ribo-hexuluronate aminotransferase: LBL_2616.
- Sedoheptulose 7-phosphate <=> D-glycero-alpha-D-manno-Heptose 7-phosphate (R09769, EC 5.3.1.28). Catalysed by D-sedoheptulose 7-phosphate isomerase: gmhA-2, gmhA-1.
- N-Acetylmuramic acid alpha-1-phosphate => UDP-N-acetylmuramate. N-Acetylmuramic acid alpha-1-phosphate + UTP <=> UDP-N-acetylmuramate + Diphosphate (R11025, EC 2.7.7.99). Catalysed by N-acetyl-alpha-D-muramate 1-phosphate uridylyltransferase: LBL_2477.
- 2,4-Diacetamido-2,4,6-trideoxy-D-mannopyranose => N,N'-Diacetyllegionaminate. 2,4-Diacetamido-2,4,6-trideoxy-D-mannopyranose + Phosphoenolpyruvate + H2O <=> N,N'-Diacetyllegionaminate + Orthophosphate (R10304, EC 2.5.1.101). Catalysed by N,N'-diacetyllegionaminate synthase: LBL_1187.
- GDP-4-dehydro-6-deoxy-D-mannose => GDP-L-fucose. GDP-L-fucose + NADP+ <=> GDP-4-dehydro-6-deoxy-D-mannose + NADPH + H+ (R05692, EC 1.1.1.271). Catalysed by GDP-L-fucose synthase: LBL_1165.
- UDP-N-acetyl-alpha-D-glucosamine <=> UDP-N-acetyl-D-mannosamine (R00420, EC 5.1.3.14). Catalysed by UDP-N-acetylglucosamine 2-epimerase (non-hydrolysing): LBL_1219.
- UDP-glucose <=> UDP-alpha-D-galactose (R00291, EC 5.1.3.2). Catalysed by UDP-glucose 4-epimerase: LBL_0108, galE (LBL_2670).
- alpha-D-Glucose 6-phosphate <=> D-Fructose 6-phosphate (R13199, EC 5.3.1.9). Catalysed by glucose-6-phosphate isomerase: pgi (LBL_2480).

Modules complete in this genome
- UDP-Glc biosynthesis, Glc => UDP-Glc (M00549)
- dTDP-L-Rha biosynthesis, Glc-1P => dTDP-L-Rha (M00793)
- GDP-L-Fuc biosynthesis, GDP-Man => GDP-L-Fuc (M01016)
- GDP-D-Rha4N biosynthesis, Fru-6P => GDP-D-Rha4N (M01006)
- GDP-Man biosynthesis, Fru-6P => GDP-Man (M01000)
- GDP-D-Rha biosynthesis, GDP-Man => GDP-D-Rha (M01018)
